AGORA2 Clostridium bifermentans ATCC 19299: Propanoate metabolism
Organism: Clostridium bifermentans ATCC 19299
10 reactions and 9 genes.

1. 2-Hydroxybutyrate:NAD+ Oxidoreductase (2HBO), EC 1.1.1.27
   2-Hydroxybutyrate + NAD+ <=> 2-Oxobutanoate + H+ + NADH  (cytosol)
   Genes: g.208271.CDS.2083

2. 2-Oxobutanoate formate lyase (OBTFL), EC 2.3.1.54
   2-Oxobutanoate + CoA => Formate + Propanoyl-CoA  (cytosol)
   Genes: g.208271.CDS.784 or g.208271.CDS.3401

3. Phosphate acetyltransferase (PTA2), EC 2.3.1.8
   phosphate + Propanoyl-CoA => CoA + Propanoyl phosphate  (cytosol)

4. Propionate kinase (PPAKr), EC 2.7.2.1
   ADP + Propanoyl phosphate <=> ATP + Propionate  (cytosol)
   Genes: g.208271.CDS.2181

5. S 2 Methyl 3 oxopropanoyl CoA pyruvate carboxyltransferase (PYRCT)
   (S)-methylmalonyl-CoA(5-) + Pyruvate <=> Oxaloacetate + Propanoyl-CoA  (cytosol)
   Genes: g.208271.CDS.909

6. Malonyl CoA pyruvate carboxytransferase (MALCOAPYRCT)
   Malonyl-CoA + Pyruvate <=> Acetyl-CoA + Oxaloacetate  (cytosol)
   Genes: g.208271.CDS.909

7. Methylmalonyl-CoA mutase (MMM2r), EC 5.4.99.2
   Succinyl-CoA <=> (R)-methylmalonyl-CoA(5-)  (cytosol)
   Genes: g.208271.CDS.1696

8. methylmalonyl-CoA epimerase (MME), EC 5.1.99.1
   (R)-methylmalonyl-CoA(5-) <=> (S)-methylmalonyl-CoA(5-)  (cytosol)
   Genes: g.208271.CDS.1407

9. (S)-Methylmalonyl-CoA hydrolase (MMCOAH)
   H2O + (S)-methylmalonyl-CoA(5-) <=> Methylmalonate + CoA + H+  (cytosol)
   Genes: g.208271.CDS.2920

10. 3-Oxopropanoate:NADP+ oxidoreductase (decarboxylating, CoA-acetylating) (MMSAD5)
   CoA + 3-oxopropanoate + NADP+ <=> H+ + Malonyl-CoA + NADPH  (cytosol)
   Genes: g.208271.CDS.2366